Streptomycin biosynthesis in Prevotella salivae (metagenomic species pangenome msp_1787)
Subsystem of Gut microbiome atlas model msp_1787, a genome-scale metabolic model of Prevotella salivae (metagenomic species pangenome msp_1787). It holds 4 reactions.
The model file names no subsystems; reactions are grouped by the subsystem or pathway that their identifiers have in BiGG, VMH, KEGG or MetaCyc, so a group may be only a fragment of its pathway.

reaction | equation | compartment | EC | gene rule | PMID
rxn00216: ATP:D-glucose 6-phosphotransferase | ATP + D-Glucose => ADP + D-glucose-6-phosphate | cytosol | 2.7.1.1, 2.7.1.2 | - | -
rxn00883: 1D-myo-Inositol 3-phosphate phosphahydrolase | H2O + Inositol 3-phosphate => Phosphate + H+ + L-Inositol | cytosol | 3.1.3.25 | - | -
rxn01675: dTTP:alpha-D-glucose-1-phosphate thymidylyltransferase | Glucose-1-phosphate + TTP <=> PPi + dTDPglucose | cytosol | 2.7.7.24, 2.7.7.33 | - | -
rxn01997: dTDPglucose 4,6-hydro-lyase | dTDPglucose => H2O + dTDP-4-oxo-6-deoxy-D-glucose | cytosol | 4.2.1.46 | - | -